One subsystem of Path2Models BMID000000141932, a genome-scale metabolic model of Rhizobium fredii (strain HH103): 24 reactions and 36 genes.
The model assigns no subsystems; reactions are grouped by the KEGG pathway of their KEGG reaction, so a group may be only a fragment of its pathway. Arrows are two-way because the pipeline did not curate directions.

1. L-Glutamate:ammonia ligase (ADP-forming), EC 6.3.1.2
   H(+) + L-glutamine zwitterion + ADP + phosphate <-> NH4(+) + ATP + L-glutamate  (intracellular)
   Genes: SFHH103_00364 or SFHH103_01369 or SFHH103_02042 or SFHH103_05162 or SFHH103_06333 or SFHH103_01524

2. L-Glutamate:NADP+ oxidoreductase (transaminating), EC 1.4.1.13
   H(+) + 2-oxoglutarate + L-glutamine zwitterion + NADPH <-> NADP(+) + 2 L-glutamate  (intracellular)
   Genes: SFHH103_02341 or SFHH103_02878 or SFHH103_02879 or SFHH103_02137 or SFHH103_02504 or SFHH103_03442 or SFHH103_03473 or SFHH103_03607 or SFHH103_05949 or SFHH103_06781 or SFHH103_05291 or SFHH103_05961

3. L-glutamate:NAD+ oxidoreductase (transaminating), EC 1.4.1.14
   H(+) + NADH(2-) + 2-oxoglutarate + L-glutamine zwitterion <-> NAD(+) + 2 L-glutamate  (intracellular)
   Genes: SFHH103_02341 or SFHH103_02878 or SFHH103_02879 or SFHH103_02137 or SFHH103_02504 or SFHH103_03442 or SFHH103_03473 or SFHH103_03607 or SFHH103_05949 or SFHH103_06781 or SFHH103_05291 or SFHH103_05961

4. L-glutamate:NAD+ oxidoreductase (deaminating), EC 1.4.1.2, 1.4.1.3, 1.4.1.4
   H2O + NAD(+) + L-glutamate <-> H(+) + NADH(2-) + NH4(+) + 2-oxoglutarate  (intracellular)
   Genes: SFHH103_03473 or SFHH103_05949 or SFHH103_02137 or SFHH103_02341 or SFHH103_02504 or SFHH103_02878 or SFHH103_02879 or SFHH103_03442 or SFHH103_03607 or SFHH103_06781

5. L-Glutamate:NADP+ oxidoreductase (deaminating), EC 1.4.1.13, 1.4.1.2, 1.4.1.3, 1.4.1.4
   H2O + NADP(+) + L-glutamate <-> H(+) + NH4(+) + 2-oxoglutarate + NADPH  (intracellular)
   Genes: SFHH103_05949 or SFHH103_02137 or SFHH103_02341 or SFHH103_02504 or SFHH103_02878 or SFHH103_02879 or SFHH103_03442 or SFHH103_03473 or SFHH103_03607 or SFHH103_06781

6. NIRBD-RXN.c, EC 1.6.6.-, 1.7.1.4
   5 H(+) + 3 NADH(2-) + nitrite <-> NH4(+) + 2 H2O + 3 NAD(+)  (intracellular)
   Genes: SFHH103_06018 or SFHH103_06019

7. nitrite:NAD+ oxidoreductase, EC 1.17.3.2, 1.7.1.1, 1.7.1.2
   H(+) + NADH(2-) + nitrate <-> nitrite + H2O + NAD(+)  (intracellular)
   Genes: SFHH103_00936 or SFHH103_00937 or SFHH103_06020

8. nitrous-oxide:NAD+ oxidoreductase, EC 1.7.1.14, 1.7.2.5, 1.7.99.7
   H2O + dinitrogen oxide + NAD(+) <-> H(+) + NADH(2-) + 2 nitric oxide  (intracellular)
   Genes: SFHH103_00920 or SFHH103_00921

9. nitric-oxide:ferricytochrome-c oxidoreductase, EC 1.7.2.1
   H2O + nitric oxide + ferricytochrome c <-> H(+) + nitrite + ferrocytochrome c  (intracellular)
   Genes: SFHH103_00930

10. nitrous-oxide:ferricytochrome-c oxidoreductase, EC 1.7.2.5
   H2O + 2 ferricytochrome c + dinitrogen oxide <-> 2 H(+) + 2 nitric oxide + 2 ferrocytochrome c  (intracellular)
   Genes: SFHH103_00920 or SFHH103_00921

11. ammonia:ferricytochrome-c oxidoreductase, EC 1.7.2.2
   6 H(+) + nitrite + 6 ferrocytochrome c <-> NH4(+) + 2 H2O + 6 ferricytochrome c  (intracellular)
   Genes: SFHH103_06018 or SFHH103_06019

12. Nitrite reductase (NAD(P)H), EC 1.7.1.4
   5 H(+) + nitrite + 3 NADPH <-> NH4(+) + 2 H2O + 3 NADP(+)  (intracellular)
   Genes: SFHH103_06018 or SFHH103_06019

13. nitrite:NADP+ oxidoreductase, EC 1.7.1.1, 1.7.1.2, 1.7.1.3
   H(+) + nitrate + NADPH <-> nitrite + H2O + NADP(+)  (intracellular)
   Genes: SFHH103_00936 or SFHH103_00937 or SFHH103_06020

14. nitrous-oxide:NADP+ oxidoreductase, EC 1.7.1.14, 1.7.2.5
   H2O + NADP(+) + dinitrogen oxide <-> H(+) + 2 nitric oxide + NADPH  (intracellular)
   Genes: SFHH103_00920 or SFHH103_00921

15. nitric-oxide:oxidized azurin oxidoreductase, EC 1.7.2.1
   H2O + nitric oxide + an oxidized azurin <-> H(+) + nitrite + a reduced azurin  (intracellular)
   Genes: SFHH103_00930

16. nitrite:acceptor oxidoreductase, EC 1.7.99.4
   nitrite + H2O + an oxidized electron acceptor <-> nitrate + AH2  (intracellular)
   Genes: SFHH103_00936 or SFHH103_00937 or SFHH103_06020

17. nitrite:ferredoxin oxidoreductase, EC 1.7.7.2
   nitrite + 2 oxidized ferredoxin + H2O <-> 2 reduced ferredoxin + nitrate  (intracellular)
   Genes: SFHH103_00936 or SFHH103_00937 or SFHH103_06020

18. reduced ferredoxin:dinitrogen oxidoreductase (ATP-hydrolysing), EC 1.18.6.1
   8 H(+) + 8 reduced ferredoxin + 16 H2O + 16 ATP + dinitrogen <-> 2 NH4(+) + 8 oxidized ferredoxin + 16 ADP + 16 phosphate + H2  (intracellular)
   Genes: SFHH103_04343 or SFHH103_04344 or SFHH103_04345 or SFHH103_04401 or SFHH103_04402 or SFHH103_04403 or SFHH103_04433

19. Ammonia:ferredoxin oxidoreductase, EC 1.7.7.1
   7 H(+) + nitrite + 6 reduced ferredoxin <-> NH4(+) + 6 oxidized ferredoxin + 2 H2O  (intracellular)
   Genes: SFHH103_06018 or SFHH103_06019

20. Reduced flavodoxin:dinitrogen oxidoreductase (ATP-hydrolysing), EC 1.19.6.1
   H2O + ATP + 6 a reduced flavodoxin + dinitrogen <-> 2 NH4(+) + 6 an oxidized flavodoxin + ADP + phosphate  (intracellular)
   Genes: SFHH103_04343 or SFHH103_04344 or SFHH103_04345 or SFHH103_04401 or SFHH103_04402 or SFHH103_04403 or SFHH103_04433

21. R09809, EC 1.7.1.14
   H2O + dinitrogen oxide <-> NH4(+) + nitric oxide  (intracellular)
   Genes: SFHH103_00920 or SFHH103_00921

22. R09808, EC 1.7.1.14
   dinitrogen oxide + dinitrogen <-> hydrogen azide + nitric oxide  (intracellular)
   Genes: SFHH103_00920 or SFHH103_00921

23. ethylnitronate:oxygen 2-oxidoreductase (nitrite-forming), EC 1.13.12.16
   H(+) + nitrite + H2O + flavin mononucleotide + acetaldehyde <-> FMNH2 + nitroethane + dioxygen  (intracellular)
   Genes: SFHH103_00162

24. carbonate hydro-lyase (carbon-dioxide-forming), EC 1.6.5.4, 4.2.1.1
   H(+) + bicarbonate <-> CO(2) + H2O  (intracellular)
   Genes: SFHH103_03471 or SFHH103_05147

Subsystem: Nitrogen metabolism